Pathway: Biosynthesis of nucleotide sugars - Mycoplasmopsis bovis CQ-W70
KEGG pathway mbq01250
Organism: Mycoplasmopsis bovis CQ-W70 (Prokaryotes > Bacteria > Mycoplasmatota > Mycoplasmopsis)
Derived from the reference map by orthology, which does not show that the pathway is active here.
Only part of this genome's gene assignments is listed here.
Class: Pathway map

Reactions:
- alpha-D-Glucose 6-phosphate <=> D-Fructose 6-phosphate (R13199, EC 5.3.1.9). Catalysed by glucose-6-phosphate isomerase: K668_02230, pgi (K668_02235).
